Pathway: Degradation of aromatic compounds - Sulfolobales archaeon HS-7
KEGG pathway sahs01220
Organism: Sulfolobales archaeon HS-7 (Prokaryotes > Archaea > Thermoproteota > unclassified Sulfolobales)
The steps and any description are KEGG's general ones. This genome's genes are matched to them by orthology.
Class: Pathway map

Reactions
  Phenol => 4-Hydroxybenzoate. 4-Hydroxybenzoate <=> Phenol + CO2 (R01238, EC 4.1.1.61). Catalysed by flavin prenyltransferase: HS7_05400.
  4-Hydroxyphenylacetate => 3,4-Dihydroxyphenylacetate. 4-Hydroxyphenylacetate + Oxygen + NADH + H+ <=> 3,4-Dihydroxyphenylacetate + NAD+ + H2O (R02698, EC 1.14.14.9). Catalysed by 4-hydroxyphenylacetate 3-monooxygenase: HS7_01940.
  1-Hydroxymethylnaphthalene => 1-Naphthaldehyde. 1-Hydroxymethylnaphthalene + NAD+ <=> 1-Naphthaldehyde + NADH + H+ (R06917, EC 1.1.1.1). Catalysed by alcohol dehydrogenase, propanol-preferring: adhB (HS7_10250).
  (2-Naphthyl)methanol => 2-Naphthaldehyde. (2-Naphthyl)methanol + NAD+ <=> 2-Naphthaldehyde + NADH + H+ (R06927, EC 1.1.1.1). Catalysed by alcohol dehydrogenase, propanol-preferring: adhB.
